Pathway: Biosynthesis of cofactors - Candidatus Saccharibacteria bacterium GW2011_GWC2_44_17
KEGG pathway sbag01240
Organism: Candidatus Saccharibacteria bacterium GW2011_GWC2_44_17 (Prokaryotes > Bacteria > Bacteria incertae sedis > unclassified Saccharibacteria)
Projected from a reference pathway through KEGG orthologs, so not all of it need apply to this organism.
Only part of this genome's gene assignments is listed here.
Class: Pathway map

## Pyrimidine ribonucleotide biosynthesis, UMP => UDP/UTP,CDP/CTP (module M00052, complete in this genome)
1) UMP <=> UDP. ATP + UMP <=> ADP + UDP (R00158, EC 2.7.4.22). Catalysed by uridylate kinase: pyrH (UW38_C0001G0026).
2) UDP <=> UTP. ATP + UDP <=> ADP + UTP (R00156, EC 2.7.4.6). Catalysed by nucleoside-diphosphate kinase: ndk2 (UW38_C0001G0892).
3) UTP => CTP. ATP + UTP + Ammonia <=> ADP + Orthophosphate + CTP (R00571, EC 6.3.4.2). Catalysed by CTP synthase: pyrG (UW38_C0001G0821). Alternatively: ATP + UTP + L-Glutamine + H2O <=> ADP + Orthophosphate + CTP + L-Glutamate (R00573, EC 6.3.4.2). Catalysed by CTP synthase: pyrG.
4) CTP <=> CDP. ATP + CDP <=> ADP + CTP (R00570, EC 2.7.4.6). Catalysed by nucleoside-diphosphate kinase: ndk2.

## Adenine ribonucleotide biosynthesis, IMP => ADP,ATP (module M00049, partly present)
1) IMP => N6-(1,2-Dicarboxyethyl)-AMP. Reaction R01135.
2) N6-(1,2-Dicarboxyethyl)-AMP => AMP. Reaction R01083.
3) AMP => ADP. ATP + AMP <=> 2 ADP (R00127, EC 2.7.4.3). Catalysed by adenylate kinase: UW38_C0001G0957.
4) ADP => ATP. ATP + NDP <=> ADP + Nucleoside triphosphate (R00331, EC 2.7.4.6). Catalysed by nucleoside-diphosphate kinase: ndk2.

## Further reactions
- L-Glutamate => L-Glutamyl-tRNA(Glu). tRNA(Glu) + L-Glutamate + ATP <=> L-Glutamyl-tRNA(Glu) + Diphosphate + AMP (R05578, EC 6.1.1.17). Catalysed by glutamyl-tRNA synthetase: gltX (UW38_C0001G0011).
- Nicotinate D-ribonucleotide => Deamino-NAD+. ATP + Nicotinate D-ribonucleotide <=> Diphosphate + Deamino-NAD+ (R03005, EC 2.7.7.18). Catalysed by nicotinate-nucleotide adenylyltransferase: nadD (UW38_C0001G0362).
- D-Glucose 1-phosphate => UDP-glucose. UTP + D-Glucose 1-phosphate <=> Diphosphate + UDP-glucose (R00289, EC 2.7.7.9). Catalysed by UTP--glucose-1-phosphate uridylyltransferase: UW38_C0001G0977.
- Tetrahydrofolate => 5,10-Methylenetetrahydrofolate. 5,10-Methylenetetrahydrofolate + Glycine + H2O <=> Tetrahydrofolate + L-Serine (R00945, EC 2.1.2.1). Catalysed by glycine hydroxymethyltransferase: glyA (UW38_C0001G0481).
- L-Methionine => S-Adenosyl-L-methionine. Orthophosphate + Diphosphate + S-Adenosyl-L-methionine <=> ATP + L-Methionine + H2O (R00177, EC 2.5.1.6). Catalysed by S-adenosylmethionine synthetase: metK (UW38_C0001G1059).

## Modules complete in this genome
- Pyrimidine ribonucleotide biosynthesis, UMP => UDP/UTP,CDP/CTP (M00052)
